Citrate cycle (TCA cycle) in Shewanella violacea DSS12
Subsystem of KBase model GCF_000091325.1, a genome-scale metabolic model of Shewanella violacea DSS12. It holds 12 reactions and 12 genes.
The model file names no subsystems; reactions are grouped by the subsystem or pathway that their identifiers have in BiGG, VMH, KEGG or MetaCyc, so a group may be only a fragment of its pathway.

reaction | equation | compartment | EC | gene rule | PMID
(S)-malate:NAD+ oxidoreductase | NAD + L-Malate <-> NADH + Oxaloacetate + H+ | cytosol | 1.1.1.299, 1.1.1.37 | SVI_RS03705 | -
acetyl-CoA:oxaloacetate C-acetyltransferase (thioester-hydrolysing) | H2O + Acetyl-CoA + Oxaloacetate -> CoA + H+ + Citrate | cytosol | 2.3.3.1, 2.3.3.16, 2.3.3.3 | SVI_RS12955 and SVI_RS12960 | -
citrate hydro-lyase (cis-aconitate-forming) | Citrate <-> H2O + cis-Aconitate | cytosol | 4.2.1.3, 4.2.1.4 | SVI_RS01300 or SVI_RS01300 | -
isocitrate hydro-lyase (cis-aconitate-forming) | Isocitrate <-> H2O + cis-Aconitate | cytosol | 4.2.1.3 | SVI_RS01300 or SVI_RS01300 | -
Succinate:CoA ligase (ADP-forming) | ATP + CoA + Succinate <-> ADP + Phosphate + Succinyl-CoA | cytosol | 6.2.1.5 | SVI_RS12915 and SVI_RS12920 | -
succinyl-CoA:enzyme N6-(dihydrolipoyl)lysine S-succinyltransferase | Succinyl-CoA + Dihydrolipoamide <-> CoA + S-Succinyldihydrolipoamide | cytosol | 2.3.1.61 | SVI_RS12925 | -
3-Carboxy-1-hydroxypropyl-ThPP:lipoamde | Lipoamide + 3-Carboxy-1-hydroxypropyl-ThPP <-> TPP + S-Succinyldihydrolipoamide | cytosol | 1.2.4.2 | SVI_RS12930 | -
2-Oxoglutarate:Thiamin diphosphate 2-oxidoreductase(decarboxylating | 2-Oxoglutarate + TPP + H+ -> CO2 + 3-Carboxy-1-hydroxypropyl-ThPP | cytosol | 1.2.4.2 | SVI_RS12930 | -
Isocitrate:NAD+ oxidoreductase (decarboxylating) | NAD + Isocitrate -> NADH + CO2 + 2-Oxoglutarate | cytosol | 1.1.1.286, 1.1.1.41 | SVI_RS05300 | -
(S)-malate hydro-lyase (fumarate-forming) | L-Malate <-> H2O + Fumarate | cytosol | 4.2.1.2 | SVI_RS09490 or SVI_RS01850 | -
Isocitrate:NADP+ oxidoreductase (decarboxylating) | NADP + Isocitrate <-> NADPH + H+ + Oxalosuccinate | cytosol | 1.1.1.42 | SVI_RS08590 | -
oxalosuccinate carboxy-lyase (2-oxoglutarate-forming) | H+ + Oxalosuccinate -> CO2 + 2-Oxoglutarate | cytosol | 1.1.1.42, 4.1.1.- | SVI_RS08590 | -